One subsystem of modelS_change4_glutamate_glutamine_130917_rev_GLUDxi_GLUDyi (tjasakumelj/gem_sco), a genome-scale metabolic model of Streptomyces coelicolor A3(2): 7 reactions and 8 genes.
The model file names no subsystems; reactions are grouped by the subsystem or pathway that their identifiers have in BiGG, VMH, KEGG or MetaCyc, so a group may be only a fragment of its pathway.

- L-Alanine <=> D-Alanine in the cytoplasm. alanine racemase (EC 5.1.1.1), encoded by SCO4745.
- 2 D-Alanine + ATP => H+ + ADP + Phosphate + D-Alanyl-D-alanine in the cytoplasm. D-alanine-D-alanine ligase, encoded by SCO5560.
- L-Alanine + 2-Oxoglutarate <=> Pyruvate + L-Glutamate in the cytoplasm. L-alanine transaminase (EC 2.6.1.2), encoded by SCO4984 or SCO6222.
- 2-Oxoglutarate + L-Aspartate <=> L-Glutamate + Oxaloacetate in the cytoplasm. aspartate transaminase (EC 2.6.1.1), encoded by SCO4645 or SCO3658.
- H2O + L-Asparagine => Ammonium + L-Aspartate in the cytoplasm. L-asparaginase (EC 3.5.1.1, 3.5.1.38, 3.5.5.4), no gene assigned.
- H2O + L-Aspartate + ATP + L-Glutamine => H+ + L-Glutamate + L-Asparagine + AMP + Diphosphate in the cytoplasm. asparagine synthase (glutamine-hydrolysing) (EC 6.3.5.4), encoded by SCO0386.
- H2O + O2 + L-Aspartate => Ammonium + Hydrogen peroxide + Oxaloacetate in the cytoplasm. L-aspartate oxidase (EC 1.4.3.16, 1.4.3.2), encoded by SCO3382.

Genes: SCO4745, SCO4984, SCO6222, SCO0386, SCO3382, SCO4645, SCO3658, SCO5560

Subsystem: Alanine and Aspartate Metabolism